2-Acyl-sn-glycero-3-phosphoglycerol (N-C18:1) metabolism (SMP0700805)

Organism: Weissella cibaria
Category: Metabolite Pathway / Metabolic
Propagated by homology from SMP0653543

Description:
The metabolism of 1-Acyl-sn-glycero-3-phosphoethanolamine compounds represents a tightly coordinated sequence of biosynthetic and degradative processes that connect lipid metabolism with central carbon pathways such as glycolysis. The pathway typically begins with the formation of glycerol 3-phosphate, generated through the NADPH-dependent reduction of dihydroxyacetone phosphate (DHAP) by glycerol-3-phosphate dehydrogenase, linking the lipid pathway to glycolytic intermediates. This glycerol 3-phosphate then serves as a foundational scaffold for phospholipid biosynthesis. In the first acylation step, glycerol-3-phosphate acyltransferase transfers an acyl group from a corresponding acyl-CoA (such as lauroyl-, myristoyl-, or palmitoyl-CoA) to the sn-1 position, producing a lysophosphatidic acid (LysoPA) species. A second acyl chain, typically unsaturated, is added at the sn-2 position by 1-acylglycerol-3-phosphate O-acyltransferase, forming a fully acylated phosphatidic acid (PA). This PA is then activated by CDP-diglyceride synthetase using cytidine triphosphate (CTP) to yield CDP-diacylglycerol (CDP-DG), a key intermediate in the biosynthesis of phospholipids. Through the action of phosphatidylserine synthase, L-serine is incorporated to form phosphatidylserine (PS), which is subsequently decarboxylated by phosphatidylserine decarboxylase to produce phosphatidylethanolamine (PE). This PE can then undergo N-acylation of its ethanolamine headgroup, catalyzed by phospholipase A1, which transfers an additional acyl group (often saturated) from an acyl-CoA to form 1-Acyl-sn-glycero-3-phosphoethanolamine (N-acyl-PE). At this point, the N-acyl-PE molecule may function as a membrane-associated signaling or structural lipid. However, it can also be routed back into central metabolism. Glycerophosphoryl diester phosphodiesterase hydrolyzes the compound to yield 1-acyl-sn-glycerol 3-phosphate, ethanolamine, and a proton. The liberated ethanolamine is further catabolized by ethanolamine ammonia-lyase, which converts it into acetaldehyde and ammonia. Acetaldehyde is then oxidized by acetaldehyde dehydrogenase in the presence of NAD⁺ and Coenzyme A to form acetyl-CoA, a core metabolic intermediate that feeds directly into the TCA cycle or glycolysis via the acetyl-CoA.